One subsystem of AGORA2 Campylobacter jejuni subsp jejuni 2008 988, a genome-scale metabolic model of Campylobacter jejuni subsp jejuni 2008 988, version 2.01: 3 reactions and 3 genes.

reaction | equation | compartment | EC | gene rule | PMID
6, 7-Dihydropteridine Reductase | 6,7-dihydrobiopterin + H+ + NADH -> NAD+ + 5,6,7,8-tetrahydrobiopterin | cytosol | 1.5.1.34 | CJE154_RS01220 or CJE154_RS01215 | -
GTP Cyclohydrolase I | GTP + H2O -> 7,8-dihydroneopterin 3-triphosphate(4-) + Formate + H+ | cytosol | 3.5.4.16 | CJE154_RS04090 | -
NADPH:6, 7-Dihydropteridine Oxidoreductase Ec:1.5.1.34 | 6,7-dihydrobiopterin + H+ + NADPH -> NADP+ + 5,6,7,8-tetrahydrobiopterin | cytosol | - | CJE154_RS01215 or CJE154_RS01220 | -

Genes: CJE154_RS01220, CJE154_RS01215, CJE154_RS04090

Subsystem: Tetrahydrobiopterin metabolism